# Purine metabolism - Agathobacter rectalis M104/1
KEGG pathway era00230
Organism: Agathobacter rectalis M104/1 (Prokaryotes > Bacteria > Clostridia > Agathobacter)
Genes are placed on KEGG's reference pathway by orthology. The organism may not use every step.
Class: Metabolism > Nucleotide metabolism

De novo purine biosynthesis, PRPP + glutamine => IMP (module M00048, partly present):
Step 1: 5-Phospho-alpha-D-ribose 1-diphosphate + L-Glutamine => 5-Phosphoribosylamine. Reaction R01072. No gene is listed for this step.
Step 2: 5-Phosphoribosylamine => 5'-Phosphoribosylglycinamide. ATP + 5-Phosphoribosylamine + Glycine <=> ADP + Orthophosphate + 5'-Phosphoribosylglycinamide (R04144, EC 6.3.4.13). Catalysed by phosphoribosylamine---glycine ligase: ERE_20180.
Step 3: 5'-Phosphoribosylglycinamide => 5'-Phosphoribosyl-N-formylglycinamide. 10-Formyltetrahydrofolate + 5'-Phosphoribosylglycinamide <=> Tetrahydrofolate + 5'-Phosphoribosyl-N-formylglycinamide (R04325, EC 2.1.2.2). Catalysed by phosphoribosylglycinamide formyltransferase 1: ERE_20190.
Step 4: 5'-Phosphoribosyl-N-formylglycinamide => 2-(Formamido)-N1-(5'-phosphoribosyl)acetamidine. ATP + 5'-Phosphoribosyl-N-formylglycinamide + L-Glutamine + H2O <=> ADP + Orthophosphate + 2-(Formamido)-N1-(5'-phosphoribosyl)acetamidine + L-Glutamate (R04463, EC 6.3.5.3). Catalysed by phosphoribosylformylglycinamidine synthase: ERE_15670.
Step 5: 2-(Formamido)-N1-(5'-phosphoribosyl)acetamidine => Aminoimidazole ribotide. ATP + 2-(Formamido)-N1-(5'-phosphoribosyl)acetamidine <=> ADP + Orthophosphate + Aminoimidazole ribotide (R04208, EC 6.3.3.1). Catalysed by phosphoribosylformylglycinamidine cyclo-ligase: ERE_20200.
Step 6: Aminoimidazole ribotide => 5-Carboxyamino-1-(5-phospho-D-ribosyl)imidazole. Reaction R07404. No gene is listed for this step.
Step 7: 5-Carboxyamino-1-(5-phospho-D-ribosyl)imidazole <=> 1-(5-Phospho-D-ribosyl)-5-amino-4-imidazolecarboxylate (R07405, EC 5.4.99.18). Catalysed by 5-(carboxyamino)imidazole ribonucleotide mutase: ERE_07280.
Step 8: 1-(5-Phospho-D-ribosyl)-5-amino-4-imidazolecarboxylate <=> 1-(5'-Phosphoribosyl)-5-amino-4-(N-succinocarboxamide)-imidazole. ATP + 1-(5-Phospho-D-ribosyl)-5-amino-4-imidazolecarboxylate + L-Aspartate <=> ADP + Orthophosphate + 1-(5'-Phosphoribosyl)-5-amino-4-(N-succinocarboxamide)-imidazole (R04591, EC 6.3.2.6). Catalysed by phosphoribosylaminoimidazole-succinocarboxamide synthase: ERE_15590.
Step 9: 1-(5'-Phosphoribosyl)-5-amino-4-(N-succinocarboxamide)-imidazole <=> 1-(5'-Phosphoribosyl)-5-amino-4-imidazolecarboxamide. 1-(5'-Phosphoribosyl)-5-amino-4-(N-succinocarboxamide)-imidazole <=> Fumarate + 1-(5'-Phosphoribosyl)-5-amino-4-imidazolecarboxamide (R04559, EC 4.3.2.2). Catalysed by adenylosuccinate lyase: ERE_15570.
Step 10: 1-(5'-Phosphoribosyl)-5-amino-4-imidazolecarboxamide => 1-(5'-Phosphoribosyl)-5-formamido-4-imidazolecarboxamide. 10-Formyltetrahydrofolate + 1-(5'-Phosphoribosyl)-5-amino-4-imidazolecarboxamide <=> Tetrahydrofolate + 1-(5'-Phosphoribosyl)-5-formamido-4-imidazolecarboxamide (R04560, EC 2.1.2.3). Catalysed by phosphoribosylaminoimidazolecarboxamide formyltransferase / IMP cyclohydrolase: ERE_05550.
Step 11: 1-(5'-Phosphoribosyl)-5-formamido-4-imidazolecarboxamide <=> IMP. IMP + H2O <=> 1-(5'-Phosphoribosyl)-5-formamido-4-imidazolecarboxamide (R01127, EC 3.5.4.10). Catalysed by phosphoribosylaminoimidazolecarboxamide formyltransferase / IMP cyclohydrolase: ERE_05550.

Guanine ribonucleotide biosynthesis, IMP => GDP,GTP (module M00050, partly present):
Step 1: IMP => Xanthosine 5'-phosphate. IMP + NAD+ + H2O <=> Xanthosine 5'-phosphate + NADH + H+ (R01130, EC 1.1.1.205). Catalysed by IMP dehydrogenase: ERE_08140.
Step 2: Xanthosine 5'-phosphate => GMP. ATP + Xanthosine 5'-phosphate + Ammonia <=> AMP + Diphosphate + GMP (R01230, EC 6.3.5.2). Catalysed by GMP synthase (glutamine-hydrolysing): ERE_23700. Alternatively: ATP + Xanthosine 5'-phosphate + L-Glutamine + H2O <=> AMP + Diphosphate + GMP + L-Glutamate (R01231, EC 6.3.5.2). Catalysed by GMP synthase (glutamine-hydrolysing): ERE_23700.
Step 3: GMP <=> GDP. ATP + GMP <=> ADP + GDP (R00332, EC 2.7.4.8). Catalysed by guanylate kinase: ERE_26550, ERE_16430, ERE_14120.
Step 4: GDP <=> GTP. Reaction R00330. No gene is listed for this step.

Adenine ribonucleotide biosynthesis, IMP => ADP,ATP (module M00049, partly present):
Step 1: IMP => N6-(1,2-Dicarboxyethyl)-AMP. GTP + IMP + L-Aspartate <=> GDP + Orthophosphate + N6-(1,2-Dicarboxyethyl)-AMP (R01135, EC 6.3.4.4). Catalysed by adenylosuccinate synthase: ERE_20380, ERE_30490.
Step 2: N6-(1,2-Dicarboxyethyl)-AMP => AMP. N6-(1,2-Dicarboxyethyl)-AMP <=> Fumarate + AMP (R01083, EC 4.3.2.2). Catalysed by adenylosuccinate lyase: ERE_15570.
Step 3: AMP <=> ADP. ATP + AMP <=> 2 ADP (R00127, EC 2.7.4.3). Catalysed by adenylate kinase: ERE_25160.
Step 4: ADP <=> ATP. Reaction R00331. No gene is listed for this step.

Further reactions:
Adenosine => Inosine. Adenosine + H2O <=> Inosine + Ammonia (R01560, EC 3.5.4.4). Catalysed by adenosine deaminase: ERE_04890; purine-nucleoside/S-methyl-5'-thioadenosine phosphorylase / adenosine deaminase: ERE_30250.
Inosine <=> Hypoxanthine. Inosine + Orthophosphate <=> Hypoxanthine + alpha-D-Ribose 1-phosphate (R01863, EC 2.4.2.1). Catalysed by purine-nucleoside phosphorylase: ERE_04910; purine-nucleoside/S-methyl-5'-thioadenosine phosphorylase / adenosine deaminase: ERE_30250.
Guanosine <=> Guanine. Guanosine + Orthophosphate <=> Guanine + alpha-D-Ribose 1-phosphate (R02147, EC 2.4.2.1). Catalysed by purine-nucleoside phosphorylase: ERE_04910; purine-nucleoside/S-methyl-5'-thioadenosine phosphorylase / adenosine deaminase: ERE_30250.
D-Ribose 5-phosphate => 5-Phospho-alpha-D-ribose 1-diphosphate. ATP + D-Ribose 5-phosphate <=> AMP + 5-Phospho-alpha-D-ribose 1-diphosphate (R01049, EC 2.7.6.1). Catalysed by ribose-phosphate pyrophosphokinase: ERE_25070.
1-(5'-Phosphoribosyl)-5-amino-4-imidazolecarboxamide <=> 5-Amino-4-imidazolecarboxyamide. 1-(5'-Phosphoribosyl)-5-amino-4-imidazolecarboxamide + Diphosphate <=> 5-Amino-4-imidazolecarboxyamide + 5-Phospho-alpha-D-ribose 1-diphosphate (R04378, EC 2.4.2.7). Catalysed by adenine phosphoribosyltransferase: ERE_07080.
Hypoxanthine => IMP. IMP + Diphosphate <=> Hypoxanthine + 5-Phospho-alpha-D-ribose 1-diphosphate (R01132, EC 2.4.2.8). Catalysed by hypoxanthine phosphoribosyltransferase: ERE_24220.
Adenine <=> Deoxyadenosine. Deoxyadenosine + Orthophosphate <=> Adenine + 2-Deoxy-D-ribose 1-phosphate (R02557, EC 2.4.2.1). Catalysed by purine-nucleoside phosphorylase: ERE_04910.
dAMP <=> dADP. ATP + dAMP <=> ADP + dADP (R01547, EC 2.7.4.3). Catalysed by adenylate kinase: ERE_25160.
Deoxyadenosine => Deoxyinosine. Deoxyadenosine + H2O <=> Deoxyinosine + Ammonia (R02556, EC 3.5.4.4). Catalysed by adenosine deaminase: ERE_04890.
Deoxyinosine <=> Hypoxanthine. Deoxyinosine + Orthophosphate <=> Hypoxanthine + 2-Deoxy-D-ribose 1-phosphate (R02748, EC 2.4.2.1). Catalysed by purine-nucleoside phosphorylase: ERE_04910.
AMP <=> Adenine. AMP + Diphosphate <=> Adenine + 5-Phospho-alpha-D-ribose 1-diphosphate (R00190, EC 2.4.2.7). Catalysed by adenine phosphoribosyltransferase: ERE_07080.
Adenosine <=> Adenine. Adenosine + Orthophosphate <=> Adenine + alpha-D-Ribose 1-phosphate (R01561, EC 2.4.2.1). Catalysed by purine-nucleoside phosphorylase: ERE_04910; purine-nucleoside/S-methyl-5'-thioadenosine phosphorylase / adenosine deaminase: ERE_30250.
Xanthine => Xanthosine 5'-phosphate. Xanthosine 5'-phosphate + Diphosphate <=> Xanthine + 5-Phospho-alpha-D-ribose 1-diphosphate (R02142, EC 2.4.2.22, 2.4.2.8). Catalysed by hypoxanthine phosphoribosyltransferase: ERE_24220; xanthine phosphoribosyltransferase: ERE_27650.
Xanthosine <=> Xanthine. Xanthosine + Orthophosphate <=> Xanthine + alpha-D-Ribose 1-phosphate (R02297, EC 2.4.2.1). Catalysed by purine-nucleoside phosphorylase: ERE_04910.
Carbamoyl phosphate => HCO3- + Ammonia. ATP + Ammonia + HCO3- <=> ADP + Carbamoyl phosphate + H2O (R00150, EC 2.7.2.2). Catalysed by carbamate kinase: ERE_08620.
ATP => 3',5'-Cyclic AMP. ATP <=> 3',5'-Cyclic AMP + Diphosphate (R00089, EC 4.6.1.1). Catalysed by adenylate cyclase: ERE_21330.
ATP => dATP. ATP + Formate <=> dATP + CO2 + H2O (R11634, EC 1.1.98.6). Catalysed by ribonucleoside-triphosphate reductase (formate): ERE_06730, ERE_35610.
Guanine => GMP. GMP + Diphosphate <=> Guanine + 5-Phospho-alpha-D-ribose 1-diphosphate (R01229, EC 2.4.2.22, 2.4.2.8). Catalysed by hypoxanthine phosphoribosyltransferase: ERE_24220; xanthine phosphoribosyltransferase: ERE_27650.
dGTP => dGMP. dGTP + H2O <=> dGMP + Diphosphate (R01855, EC 3.6.1.-). Catalysed by XTP/dITP diphosphohydrolase: ERE_21830.
dGMP <=> dGDP. ATP + dGMP <=> ADP + dGDP (R02090, EC 2.7.4.8). Catalysed by guanylate kinase: ERE_26550, ERE_16430, ERE_14120.
N6-Succino-2-amino-2'-deoxyadenylate => dZMP. N6-Succino-2-amino-2'-deoxyadenylate <=> dZMP + Fumarate (R12851, EC 4.3.2.2). Catalysed by adenylosuccinate lyase: ERE_15570.
dZMP => dZDP. dZMP + ATP <=> dZDP + ADP (R12852, EC 2.7.4.8). Catalysed by guanylate kinase: ERE_26550, ERE_16430, ERE_14120.
Deoxyguanosine <=> Guanine. Deoxyguanosine + Orthophosphate <=> Guanine + 2-Deoxy-D-ribose 1-phosphate (R01969, EC 2.4.2.1). Catalysed by purine-nucleoside phosphorylase: ERE_04910.
dGTP => Deoxyguanosine. dGTP + H2O <=> Deoxyguanosine + Triphosphate (R01856, EC 3.1.5.1). Catalysed by dGTPase: ERE_06390.
GTP => Guanosine 3'-diphosphate 5'-triphosphate. ATP + GTP <=> AMP + Guanosine 3'-diphosphate 5'-triphosphate (R00429, EC 2.7.6.5). Catalysed by GTP pyrophosphokinase: ERE_08330, ERE_20560.
GTP => 3',5'-Cyclic GMP. GTP <=> 3',5'-Cyclic GMP + Diphosphate (R00434, EC 4.6.1.1). Catalysed by adenylate cyclase: ERE_21330.
GTP => dGTP. GTP + Formate <=> dGTP + CO2 + H2O (R11633, EC 1.1.98.6). Catalysed by ribonucleoside-triphosphate reductase (formate): ERE_06730, ERE_35610.
ITP => IMP. ITP + H2O <=> IMP + Diphosphate (R00720, EC 3.6.1.66). Catalysed by XTP/dITP diphosphohydrolase: ERE_21830.
ADP-ribose => D-Ribose 5-phosphate. ADP-ribose + H2O <=> AMP + D-Ribose 5-phosphate (R01054, EC 3.6.1.13, 3.6.1.-). Catalysed by ADP-ribose diphosphatase: ERE_30940.
alpha-D-Ribose 1-phosphate <=> D-Ribose 5-phosphate (R01057, EC 5.4.2.2, 5.4.2.7). Catalysed by phosphoglucomutase: ERE_08670; phosphopentomutase: ERE_04900.
XTP => Xanthosine 5'-phosphate. XTP + H2O <=> Xanthosine 5'-phosphate + Diphosphate (R02720, EC 3.6.1.66). Catalysed by XTP/dITP diphosphohydrolase: ERE_21830.
dITP => 2'-Deoxyinosine 5'-phosphate. dITP + H2O <=> 2'-Deoxyinosine 5'-phosphate + Diphosphate (R03531, EC 3.6.1.66). Catalysed by XTP/dITP diphosphohydrolase: ERE_21830.
Sulfate => Adenylyl sulfate. ATP + Sulfate <=> Diphosphate + Adenylyl sulfate (R00529, EC 2.7.7.4). Catalysed by sulfate adenylyltransferase subunit 1: ERE_07470; sulfate adenylyltransferase subunit 2: ERE_07480.

Modules complete in this genome:
PRPP biosynthesis, ribose-5P => PRPP (M00005)
